Enterobacter-Hormaechei (paromita98/RECONSTRUCTION-OF-GENOME-SCALE-METABOLIC-MODEL): formate assimilation into 5,10-methylenetetrahydrofolate
Organism: Enterobacter hormaechei
3 reactions and 1 gene.

reaction | equation | compartment | EC | gene rule | PMID
Formate:tetrahydrofolate ligase (ADP-forming) | ATP + Formate + Tetrahydrofolate -> Phosphate + ADP + 10-Formyltetrahydrofolate | cytosol | 6.3.4.3 | - | -
5,10-Methenyltetrahydrofolate 5-hydrolase(decyclizing) | H2O + 5-10-Methenyltetrahydrofolate <-> H+ + 10-Formyltetrahydrofolate | cytosol | 3.5.4.9 | NZ_CP035385_1_1121555_1120695 | -
5,10-methylenetetrahydrofolate:NADP+ oxidoreductase | NADP + 5-10-Methylenetetrahydrofolate <-> NADPH + 5-10-Methenyltetrahydrofolate | cytosol | 1.5.1.5 | NZ_CP035385_1_1121555_1120695 | -